GintestinalisAssemblageBGS_B (maureencarey/paradigm): Nucleotide Salvage Pathway
Organism: an organism or community that the file does not name
66 reactions and 27 genes.
The model file names no subsystems; reactions are grouped by the subsystem or pathway that their identifiers have in BiGG, VMH, KEGG or MetaCyc, so a group may be only a fragment of its pathway.

1. 5'-nucleotidase (dTMP), EC 3.1.3.35, 3.1.3.5, 3.1.3.89
   DTMP + H2O => Phosphate + Thymidine  (cytosol)
   Genes: GSB_16380-t26_1-p1

2. 5'-nucleotidase (AMP), EC 3.1.3.5
   AMP + H2O => Adenosine + Phosphate  (cytosol)
   Genes: GSB_150743-t26_1-p1 or GSB_16380-t26_1-p1

3. Adenosine kinase, EC 2.7.1.20, 2.7.1.74
   Adenosine + ATP => ADP + AMP + H+  (cytosol)
   Genes: GSB_17451-t26_1-p1 or GSB_28234-t26_1-p1

4. Purine-nucleoside phosphorylase (Adenosine), EC 2.4.2.1
   Adenosine + Phosphate => Adenine + Alpha-D-Ribose 1-phosphate  (cytosol)
   Genes: GSB_153472-t26_1-p1

5. Adenine phosphoribosyltransferase, EC 2.4.2.8, 2.4.2.7
   Adenine + 5-Phospho-alpha-D-ribose 1-diphosphate => AMP + Diphosphate  (cytosol)
   Genes: GSB_112885-t26_1-p1

6. Peroxyaminoacrylate reductase
   NADH + Peroxyaminoacrylate => 3-Aminoacrylate + H2O + NAD+  (cytosol)
   Genes: GSB_480-t26_1-p1

7. Ribonucleoside-diphosphate reductase (ADP) (glutaredoxin)
   ADP + Glutaredoxin (reduced) => DADP + Glutaredoxin (oxidized) + H2O  (cytosol)
   Genes: GSB_2013-t26_1-p1

8. Nucleoside-diphosphate kinase (ATP:dADP), EC 2.7.4.6
   ATP + DADP => ADP + DATP  (cytosol)
   Genes: GSB_11301-t26_1-p1 or GSB_14135-t26_1-p1 or GSB_28234-t26_1-p1

9. Ribonucleoside-diphosphate reductase (GDP) (glutaredoxin)
   GDP + Glutaredoxin (reduced) => DGDP + Glutaredoxin (oxidized) + H2O  (cytosol)
   Genes: GSB_2013-t26_1-p1

10. Nucleoside-diphosphate kinase (ATP:dGDP), EC 2.7.4.6
   ATP + DGDP => ADP + DGTP  (cytosol)
   Genes: GSB_11301-t26_1-p1 or GSB_14135-t26_1-p1 or GSB_28234-t26_1-p1

11. Nucleoside triphosphate pyrophosphorylase (dgtp), EC 3.6.1.19, 3.6.1.9, 3.6.1.-
   DGTP + H2O => DGMP + H+ + Diphosphate  (cytosol)
   Genes: GSB_7511-t26_1-p1

12. 5'-nucleotidase (dGMP), EC 3.1.3.5, 3.1.3.89
   DGMP + H2O => Deoxyguanosine + Phosphate  (cytosol)
   Genes: GSB_16380-t26_1-p1

13. Purine-nucleoside phosphorylase (Deoxyguanosine), EC 2.4.2.1, 2.4.2.4
   Deoxyguanosine + Phosphate => 2-Deoxy-D-ribose 1-phosphate + Guanine  (cytosol)
   Genes: GSB_153472-t26_1-p1

14. Deoxyguanylate kinase (dGMP:ATP), EC 2.7.4.13, 2.7.4.8, 2.7.4.12
   ATP + DGMP => ADP + DGDP  (cytosol)
   Genes: GSB_150097-t26_1-p1 or GSB_154363-t26_1-p1 or GSB_7203-t26_1-p1

15. Ribonucleoside-diphosphate reductase (UDP) (glutaredoxin)
   Glutaredoxin (reduced) + UDP => DUDP + Glutaredoxin (oxidized) + H2O  (cytosol)
   Genes: GSB_2013-t26_1-p1

16. Nucleoside-diphosphate kinase (ATP:dUDP), EC 2.7.4.6
   ATP + DUDP => ADP + DUTP  (cytosol)
   Genes: GSB_11301-t26_1-p1 or GSB_14135-t26_1-p1 or GSB_28234-t26_1-p1

17. DUTP diphosphatase, EC 3.6.1.23, 3.6.1.9, 3.6.1.-
   DUTP + H2O => DUMP + H+ + Diphosphate  (cytosol)
   Genes: GSB_7511-t26_1-p1

18. 5'-nucleotidase (dUMP), EC 3.1.3.5, 3.1.3.89
   DUMP + H2O => Deoxyuridine + Phosphate  (cytosol)
   Genes: GSB_16380-t26_1-p1

19. Deoxyuridine phosphorylase, EC 2.4.2.2, 2.4.2.1, 2.4.2.3, 2.4.2.4
   Deoxyuridine + Phosphate => 2-Deoxy-D-ribose 1-phosphate + Uracil  (cytosol)
   Genes: GSB_153472-t26_1-p1

20. Uracil phosphoribosyltransferase, EC 2.4.2.9
   5-Phospho-alpha-D-ribose 1-diphosphate + Uracil => Diphosphate + UMP  (cytosol)
   Genes: GSB_6563-t26_1-p1

21. 5'-nucleotidase (UMP), EC 3.1.3.5
   H2O + UMP => Phosphate + Uridine  (cytosol)
   Genes: GSB_16380-t26_1-p1

22. Uridine kinase  ATPUridine, EC 2.7.1.213, 2.7.1.48
   ATP + Uridine => ADP + H+ + UMP  (cytosol)
   Genes: GSB_16549-t26_1-p1 or GSB_8217-t26_1-p1

23. UMP kinase, EC 2.7.4.14, 2.7.4.4, 2.7.4.22
   ATP + UMP => ADP + UDP  (cytosol)
   Genes: GSB_150097-t26_1-p1

24. Uridine kinase (GTP:Uridine), EC 2.7.1.48
   GTP + Uridine => GDP + H+ + UMP  (cytosol)
   Genes: GSB_16549-t26_1-p1 or GSB_8217-t26_1-p1

25. Uridylate kinase (dUMP), EC 2.7.4.9, 2.7.4.13, 2.7.4.4
   ATP + DUMP => ADP + DUDP  (cytosol)
   Genes: GSB_150097-t26_1-p1 or GSB_153149-t26_1-p1

26. Deoxyadenylate kinase, EC 2.7.4.11, 2.7.4.13, 2.7.4.3
   ATP + DAMP => ADP + DADP  (cytosol)
   Genes: (GSB_28234-t26_1-p1 and GSB_28234-t26_1-p1) or GSB_151768-t26_1-p1 or GSB_153760-t26_1-p1 or GSB_28234-t26_1-p1

27. Nucleoside triphosphate pyrophosphorylase (ditp), EC 3.6.1.66, 3.6.1.-
   DITP(4-) + H2O => DIMP C10H12N4O7P + H+ + Diphosphate  (cytosol)
   Genes: GSB_7511-t26_1-p1

28. Nucleoside triphosphate pyrophosphorylase (xtp), EC 3.6.1.66, 3.6.1.-
   H2O + XTP => H+ + Diphosphate + Xanthosine 5'-phosphate  (cytosol)
   Genes: GSB_7511-t26_1-p1

29. 5'-nucleotidase (XMP), EC 3.1.3.5
   H2O + Xanthosine 5'-phosphate => Phosphate + Xanthosine  (cytosol)
   Genes: GSB_16380-t26_1-p1

30. Purine-nucleoside phosphorylase (Xanthosine), EC 2.4.2.1, 2.4.2.-
   Phosphate + Xanthosine => Alpha-D-Ribose 1-phosphate + Xanthine  (cytosol)
   Genes: GSB_153472-t26_1-p1

31. Purine-nucleoside phosphorylase (Deoxyinosine), EC 2.4.2.1, 2.4.2.4
   Deoxyinosine + Phosphate => 2-Deoxy-D-ribose 1-phosphate + Hypoxanthine  (cytosol)
   Genes: GSB_153472-t26_1-p1

32. Adentylate kinase (GTP), EC 2.7.4.10, 2.7.4.4
   AMP + GTP => ADP + GDP  (cytosol)
   Genes: GSB_28234-t26_1-p1

33. Ap4A synthetase, EC 2.7.7
   2 ATP + H+ => P1,P4-Bis(5'-adenosyl) tetraphosphate + Diphosphate  (cytosol)
   Genes: GSB_16766-t26_1-p1

34. Ap4A hydrolase, EC 3.6.1.41
   P1,P4-Bis(5'-adenosyl) tetraphosphate + H2O => 2 ADP + 2 H+  (cytosol)
   Genes: GSB_4156-t26_1-p1

35. DTMP kinase, EC 2.7.4.9, 2.7.4.13, 2.7.4.12
   ATP + DTMP => ADP + DTDP  (cytosol)
   Genes: GSB_153149-t26_1-p1

36. Nucleoside-diphosphate kinase (ATP:dTDP), EC 2.7.4.6
   ATP + DTDP => ADP + DTTP  (cytosol)
   Genes: GSB_11301-t26_1-p1 or GSB_14135-t26_1-p1 or GSB_28234-t26_1-p1

37. Malonic semialdehyde reductase, EC 1.1.1.298, 1.1.1.-
   H+ + Malonate semialdehyde + NADPH => 3-Hydroxypropanoate + NADP+  (cytosol)
   Genes: GSB_152941-t26_1-p1

38. Nucleoside-diphosphate kinase (ATP:GDP), EC 2.7.4.6
   ATP + GDP => ADP + GTP  (cytosol)
   Genes: GSB_11301-t26_1-p1 or GSB_14135-t26_1-p1 or GSB_28234-t26_1-p1

39. Nucleoside-diphosphate kinase (ATP:UDP), EC 2.7.4.6
   ATP + UDP => ADP + UTP  (cytosol)
   Genes: GSB_11301-t26_1-p1 or GSB_14135-t26_1-p1 or GSB_28234-t26_1-p1

40. Nucleoside triphosphate pyrophosphorylase (utp), EC 3.6.1.8, 3.6.1.9
   H2O + UTP => H+ + Diphosphate + UMP  (cytosol)
   Genes: GSB_7511-t26_1-p1

41. 5'-nucleotidase (CMP), EC 3.1.3.5, 3.1.3.91
   CMP + H2O => Cytidine + Phosphate  (cytosol)
   Genes: GSB_150743-t26_1-p1 or GSB_16380-t26_1-p1

42. Cytidine deaminase, EC 3.5.4.5
   Cytidine + H2O + H+ => Ammonium + Uridine  (cytosol)
   Genes: GSB_2101-t26_1-p1

43. Cytidine kinase (GTP), EC 2.7.1.213, 2.7.1.48
   Cytidine + GTP => CMP + GDP + H+  (cytosol)
   Genes: GSB_16549-t26_1-p1 or GSB_8217-t26_1-p1

44. 5'-nucleotidase (dAMP), EC 3.1.3.5, 3.1.3.89
   DAMP + H2O => Deoxyadenosine + Phosphate  (cytosol)
   Genes: GSB_16380-t26_1-p1

45. Purine-nucleoside phosphorylase (Deoxyadenosine), EC 2.4.2.1
   Deoxyadenosine + Phosphate => 2-Deoxy-D-ribose 1-phosphate + Adenine  (cytosol)
   Genes: GSB_153472-t26_1-p1

46. 3',5'-cyclic-nucleotide phosphodiesterase, EC 3.1.4.17, 3.1.4.53
   CAMP + H2O => AMP + H+  (cytosol)
   Genes: GSB_153349-t26_1-p1

47. Purine-nucleoside phosphorylase (Guanosine), EC 2.4.2.1, 2.4.2.15
   Guanosine + Phosphate => Guanine + Alpha-D-Ribose 1-phosphate  (cytosol)
   Genes: GSB_153472-t26_1-p1

48. Adenylate kinase, EC 2.7.4.3
   AMP + ATP => 2 ADP  (cytosol)
   Genes: GSB_151768-t26_1-p1 or GSB_28234-t26_1-p1

49. Adentylate kinase (ITP)
   AMP + ITP => ADP + IDP  (cytosol)
   Genes: GSB_28234-t26_1-p1

50. ADPribose diphosphatase, EC 3.6.1.13
   ADPribose + H2O => AMP + 2 H+ + Alpha-D-Ribose 5-phosphate  (cytosol)
   Genes: GSB_4204-t26_1-p1

51. Cytidylate kinase (CMP), EC 2.7.4.14, 2.7.4.25
   ATP + CMP => ADP + CDP  (cytosol)
   Genes: GSB_150097-t26_1-p1

52. Nucleoside-diphosphate kinase (ATP:CDP), EC 2.7.4.6
   ATP + CDP => ADP + CTP  (cytosol)
   Genes: GSB_11301-t26_1-p1 or GSB_14135-t26_1-p1 or GSB_28234-t26_1-p1

53. Ribonucleoside-diphosphate reductase (CDP) (glutaredoxin)
   CDP + Glutaredoxin (reduced) => DCDP + Glutaredoxin (oxidized) + H2O  (cytosol)
   Genes: GSB_2013-t26_1-p1

54. Nucleoside-diphosphate kinase (ATP:dCDP), EC 2.7.4.6
   ATP + DCDP => ADP + DCTP  (cytosol)
   Genes: GSB_11301-t26_1-p1 or GSB_14135-t26_1-p1 or GSB_28234-t26_1-p1

55. Pyruvate kinase(4), EC 2.7.1.40
   CDP + H+ + Phosphoenolpyruvate => CTP + Pyruvate  (cytosol)
   Genes: GSB_17143-t26_1-p1

56. Cytidylate kinase (dCMP), EC 2.7.4.13, 2.7.4.25, 2.7.4.14
   ATP + DCMP => ADP + DCDP  (cytosol)
   Genes: GSB_150097-t26_1-p1

57. 5'-nucleotidase (dCMP), EC 3.1.3.5, 3.1.3.89
   DCMP + H2O => Deoxycytidine + Phosphate  (cytosol)
   Genes: GSB_16380-t26_1-p1

58. Deoxycytidine deaminase, EC 3.5.4.5
   Deoxycytidine + H2O + H+ => Deoxyuridine + Ammonium  (cytosol)
   Genes: GSB_2101-t26_1-p1

59. Nucleoside triphosphate pyrophosphorylase (gtp), EC 3.6.1.8, 3.6.1.9, 3.6.1.-
   GTP + H2O => GMP + H+ + Diphosphate  (cytosol)
   Genes: GSB_7511-t26_1-p1

60. Guanylate kinase (GMP:ATP), EC 2.7.4.8
   ATP + GMP => ADP + GDP  (cytosol)
   Genes: GSB_150097-t26_1-p1 or GSB_154363-t26_1-p1 or GSB_7203-t26_1-p1

61. Nucleoside triphosphate pyrophosphorylase (itp), EC 3.6.1.8, 3.6.1.9, 3.6.1.-
   H2O + ITP => H+ + IMP + Diphosphate  (cytosol)
   Genes: GSB_7511-t26_1-p1

62. 5'-nucleotidase (IMP), EC 3.1.3.5, 3.1.3.99
   H2O + IMP => Inosine + Phosphate  (cytosol)
   Genes: GSB_16380-t26_1-p1

63. Purine-nucleoside phosphorylase (Inosine), EC 2.4.2.1, 2.4.2.15
   Inosine + Phosphate => Hypoxanthine + Alpha-D-Ribose 1-phosphate  (cytosol)
   Genes: GSB_153472-t26_1-p1

64. Pyruvate kinase(2), EC 2.7.1.40
   H+ + Phosphoenolpyruvate + UDP => Pyruvate + UTP  (cytosol)
   Genes: GSB_17143-t26_1-p1

65. Pyruvate kinase(3), EC 2.7.1.40
   GDP + H+ + Phosphoenolpyruvate => GTP + Pyruvate  (cytosol)
   Genes: GSB_17143-t26_1-p1

66. 3',5'-cyclic-nucleotide phosphodiesterase, EC 3.1.4.17, 3.1.4.35
   3',5'-Cyclic GMP + H2O => GMP + H+  (cytosol)